Path2Models BMID000000141926: Aminobenzoate degradation
Organism: Mycobacterium sp. (strain KMS)
14 reactions and 46 genes.
The model assigns no subsystems; reactions are grouped by the KEGG pathway of their KEGG reaction, so a group may be only a fragment of its pathway. Arrows are two-way because the pipeline did not curate directions.

- H2O + crotonoyl-CoA(4-) <-> (S)-3-hydroxybutanoyl-CoA(4-) in the intracellular. (S)-3-Hydroxybutanoyl-CoA hydro-lyase (EC 4.2.1.-, 4.2.1.116, 4.2.1.17, 4.2.1.55), encoded by Mkms_0628 or Mkms_0928 or Mkms_0994 or Mkms_0996 or Mkms_1818 or Mkms_1905 or Mkms_2134 or Mkms_2490 or Mkms_3696 or Mkms_4145 or Mkms_4230 or Mkms_4231 or Mkms_4395 or Mkms_4486 or Mkms_4518 or Mkms_4579 or Mkms_4695 or Mkms_4716 or Mkms_4769 or Mkms_5074 or MetaCyc_GH4X_190_MONOMER or MetaCyc_GH4X_1822_MONOMER or MetaCyc_GH4X_1823_MONOMER or MetaCyc_GH4X_1824_MONOMER or MetaCyc_GH4X_1826_MONOMER or MetaCyc_GH4X_1956_MONOMER or MetaCyc_GH4X_2726_MONOMER or MetaCyc_GH4X_2821_MONOMER or MetaCyc_GH4X_3295_MONOMER or MetaCyc_GH4X_3642_MONOMER or MetaCyc_GH4X_3870_MONOMER or MetaCyc_GH4X_3926_MONOMER or MetaCyc_GH4X_4529_MONOMER.
- boric acid + phenol <-> phenylboronic acid + dioxygen in the intracellular. R07697 (EC 1.14.-.-), encoded by Mkms_0443 or Mkms_0530 or Mkms_5181.
- 3 H(+) + 2-hydroxy-4-nitrophenolate + dioxygen <-> nitrite + H2O + benzene-1,2,4-triol in the intracellular. R05265 (EC 1.14.-.-), encoded by Mkms_0443 or Mkms_0530 or Mkms_5181.
- H(+) + dioxygen + nitrobenzene <-> nitrite + catechol in the intracellular. nitrobenzene 1,2-dioxygenase (EC 1.14.-.-), encoded by Mkms_0443 or Mkms_0530 or Mkms_5181.
- 3 H(+) + NADH(2-) + anthranilate + dioxygen <-> CO(2) + NH4(+) + catechol + NAD(+) in the intracellular. Anthranilate,NADH:oxygen oxidoreductase (1,2-hydroxylating, deaminating, decarboxylating) (EC 1.14.12.1), encoded by Mkms_1673 or Mkms_3281 or Mkms_5631.
- 3 H(+) + anthranilate + dioxygen + NADPH <-> CO(2) + NH4(+) + catechol + NADP(+) in the intracellular. Anthranilate,NADPH:oxygen oxidoreductase (1,2-hydroxylating, deaminating, decarboxylating) (EC 1.14.12.1), encoded by Mkms_1673 or Mkms_3281 or Mkms_5631.
- dioxygen + aniline <-> NH4(+) + catechol in the intracellular. aniline dioxygenase (EC 1.14.-.-), encoded by Mkms_0443 or Mkms_0530 or Mkms_5181.
- H2O + benzamide <-> NH4(+) + benzoate in the intracellular. Acylamide aminohydrolase (EC 3.5.1.13, 3.5.1.4, 3.5.5.1), encoded by Mkms_2041 or Mkms_2749 or Mkms_3514 or Mkms_5239.
- H2O + Benzoyl phosphate <-> 2 H(+) + benzoate + phosphate in the intracellular. Benzoyl phosphate phosphohydrolase (EC 3.6.1.7), encoded by Mkms_1998.
- H2O + NADP(+) + Thiobenzamide S-oxide <-> H(+) + Thiobenzamide + dioxygen + NADPH in the intracellular. R07836 (EC 1.14.13.-), encoded by Mkms_5145.
- H2O + NADP(+) + Thiobenzamide S,S-dioxide <-> H(+) + dioxygen + NADPH + Thiobenzamide S-oxide in the intracellular. R07837 (EC 1.14.13.-), encoded by Mkms_5145.
- H2O + parathion <-> 2 H(+) + diethylthiophosphate + 4-nitrophenolate in the intracellular. R05421 (EC 3.1.8.1), encoded by MetaCyc_GH4X_237_MONOMER.
- H2O + diethylthiophosphate <-> H(+) + diethylphosphate + hydrogen sulfide in the intracellular. R05486, no gene assigned.
- H2O + paraoxon <-> 2 H(+) + diethylphosphate + 4-nitrophenolate in the intracellular. R05548 (EC 3.1.8.1), encoded by MetaCyc_GH4X_237_MONOMER.

Genes: Mkms_0628, Mkms_0928, Mkms_0994, Mkms_0996, Mkms_1818, Mkms_1905, Mkms_2134, Mkms_2490, Mkms_3696, Mkms_4145, Mkms_4230, Mkms_4231, Mkms_4395, Mkms_4486, Mkms_4518, Mkms_4579, Mkms_4695, Mkms_4716, Mkms_4769, Mkms_5074, MetaCyc_GH4X_190_MONOMER, MetaCyc_GH4X_1822_MONOMER, MetaCyc_GH4X_1823_MONOMER, MetaCyc_GH4X_1824_MONOMER, MetaCyc_GH4X_1826_MONOMER, MetaCyc_GH4X_1956_MONOMER, MetaCyc_GH4X_2726_MONOMER, MetaCyc_GH4X_2821_MONOMER, MetaCyc_GH4X_3295_MONOMER, MetaCyc_GH4X_3642_MONOMER, MetaCyc_GH4X_3870_MONOMER, MetaCyc_GH4X_3926_MONOMER, MetaCyc_GH4X_4529_MONOMER, Mkms_0443, Mkms_0530, Mkms_5181, Mkms_1673, Mkms_3281, Mkms_5631, Mkms_1998, Mkms_5145, Mkms_2041, Mkms_2749, Mkms_3514, Mkms_5239, MetaCyc_GH4X_237_MONOMER